Fatty acid elongation in Lactobacillus delbrueckii subsp. bulgaricus ATCC 11842 = JCM 1002
Subsystem of KBase model GCF_000056065.1, a genome-scale metabolic model of Lactobacillus delbrueckii subsp. bulgaricus ATCC 11842 = JCM 1002. It holds 6 reactions and 1 gene.
The model file names no subsystems; reactions are grouped by the subsystem or pathway that their identifiers have in BiGG, VMH, KEGG or MetaCyc, so a group may be only a fragment of its pathway.

1. Hexanoyl-CoA:acetyl-CoA C-acyltransferase, EC 2.3.1.16
   Acetyl-CoA + Hexanoyl-CoA ⇌ CoA + 3-Oxooctanoyl-CoA  (cytosol)
   Genes: LDB_RS03860

2. Octanoyl-CoA:acetyl-CoA C-acyltransferase, EC 2.3.1.16
   Acetyl-CoA + Octanoyl-CoA ⇌ CoA + 3-Oxodecanoyl-CoA  (cytosol)
   Genes: LDB_RS03860

3. myristoyl-CoA:acetylCoA C-myristoyltransferase, EC 2.3.1.155, 2.3.1.16
   Acetyl-CoA + Myristoyl-CoA ⇌ CoA + 3-Oxopalmitoyl-CoA  (cytosol)
   Genes: LDB_RS03860

4. Decanoyl-CoA:acetyl-CoA C-acyltransferase, EC 2.3.1.16
   Acetyl-CoA + Decanoyl-CoA ⇌ CoA + 3-Oxododecanoyl-CoA  (cytosol)
   Genes: LDB_RS03860

5. butanoyl-CoA:acetyl-CoA C-butanoyltransferase, EC 2.3.1.16, 2.3.1.9
   Acetyl-CoA + Butyryl-CoA ⇌ CoA + 3-Oxohexanoyl-CoA  (cytosol)
   Genes: LDB_RS03860 or LDB_RS03860

6. Lauroyl-CoA:acetyl-CoA C-acyltransferase, EC 2.3.1.16
   Acetyl-CoA + Lauroyl-CoA ⇌ CoA + 3-Oxotetradecanoyl-CoA  (cytosol)
   Genes: LDB_RS03860